UMP biosynthesis III in Veillonella sp. oral taxon 158 str. F0412
Subsystem of Generated by homology with MetaCyc database (JunGeng/Microbiota-D3), a genome-scale metabolic model of Veillonella sp. oral taxon 158 str. F0412. It holds 4 reactions and 5 genes.

1. dihydroorotase;dihydrooratase (DIHYDROOROT-RXN), EC 3.5.2.3
   (S)-dihydroorotate + H2O <=> N-carbamoyl-L-aspartate + H+  (system)
   Genes: WP_009352715.1

2. aspartate carbamoyltransferase;aspartate transcarbamylase (ASPCARBTRANS-RXN), EC 2.1.3.2
   carbamoyl phosphate + L-aspartate <=> N-carbamoyl-L-aspartate + H+ + phosphate  (system)
   Genes: WP_009352717.1

3. orotidine-5'-phosphate decarboxylase;orotidine 5'-phosphate decarboxylase (OROTPDECARB-RXN), EC 4.1.1.23
   orotidine 5'-phosphate + H+ => CO2 + UMP  (system)
   Genes: WP_009352157.1

4. dihydroorotate dehydrogenase (OROTATE-REDUCTASE-NADH-RXN), EC 1.3.1.14
   (S)-dihydroorotate + NAD+ => NADH + orotate + H+  (system)
   Genes: WP_009352703.1 or WP_009352709.1

Genes: WP_009352715.1, WP_009352717.1, WP_009352157.1, WP_009352703.1, WP_009352709.1